AGORA2 Escherichia coli MP021017 6: Peptide metabolism
Organism: Escherichia coli MP021017 6
18 reactions and 8 genes.

1. Hydrolysis of L-alanyl-L-aspartate, EC 3.4.11.23
   L-alanyl-L-aspartate + H2O <=> L-alanine + L-aspartate  (cytosol)
   Genes: ECMP0210176_RS01360 or ECMP0210176_RS24165 or ECMP0210176_RS03875 or ECMP0210176_RS05150 or ECMP0210176_RS01695 or ECMP0210176_RS04605 or ECMP0210176_RS14415 or (ECMP0210176_RS00085 or ECMP0210176_RS04605)

2. Hydrolysis of L-alanyl-L-glutamine, EC 3.4.11.23
   L-alanyl-L-glutamine + H2O <=> L-alanine + L-glutamine  (cytosol)
   Genes: ECMP0210176_RS01360 or ECMP0210176_RS24165 or ECMP0210176_RS03875 or ECMP0210176_RS05150 or ECMP0210176_RS01695 or ECMP0210176_RS04605 or ECMP0210176_RS14415 or (ECMP0210176_RS00085 or ECMP0210176_RS04605)

3. Hydrolysis of L-alanyl-L-glutamate, EC 3.4.11.23
   L-alanyl-L-glutamate + H2O <=> L-alanine + L-glutamate  (cytosol)
   Genes: ECMP0210176_RS01360 or ECMP0210176_RS24165 or ECMP0210176_RS03875 or ECMP0210176_RS05150 or ECMP0210176_RS01695 or ECMP0210176_RS04605 or ECMP0210176_RS14415 or (ECMP0210176_RS04605 or ECMP0210176_RS00085)

4. Hydrolysis of L-alanylglycine, EC 3.4.11.23
   L-alanylglycine + H2O <=> L-alanine + Glycine  (cytosol)
   Genes: ECMP0210176_RS01360 or ECMP0210176_RS24165 or ECMP0210176_RS03875 or ECMP0210176_RS05150 or ECMP0210176_RS01695 or ECMP0210176_RS04605 or ECMP0210176_RS14415 or (ECMP0210176_RS00085 or ECMP0210176_RS04605)

5. Hydrolysis of L-alanyl-L-histidine, EC 3.4.11.23
   L-alanyl-L-histidine + H2O <=> L-alanine + L-histidine  (cytosol)
   Genes: ECMP0210176_RS01360 or ECMP0210176_RS24165 or ECMP0210176_RS03875 or ECMP0210176_RS05150 or ECMP0210176_RS01695 or ECMP0210176_RS04605 or ECMP0210176_RS14415 or (ECMP0210176_RS04605 or ECMP0210176_RS00085)

6. Hydrolysis of L-alanyl-L-leucine, EC 3.4.11.23
   L-alanyl-L-leucine + H2O <=> L-alanine + L-leucine  (cytosol)
   Genes: ECMP0210176_RS01360 or ECMP0210176_RS24165 or ECMP0210176_RS03875 or ECMP0210176_RS05150 or ECMP0210176_RS01695 or ECMP0210176_RS04605 or ECMP0210176_RS14415 or (ECMP0210176_RS04605 or ECMP0210176_RS00085)

7. Hydrolysis of L-alanyl-L-threonine, EC 3.4.11.23
   L-alanyl-L-threonine + H2O <=> L-alanine + L-threonine  (cytosol)
   Genes: ECMP0210176_RS01360 or ECMP0210176_RS24165 or ECMP0210176_RS03875 or ECMP0210176_RS05150 or ECMP0210176_RS01695 or ECMP0210176_RS04605 or ECMP0210176_RS14415 or (ECMP0210176_RS04605 or ECMP0210176_RS00085)

8. Hydrolysis of L-methionyl-L-alanine, EC 3.4.11.23
   H2O + L-methionyl-L-alanine <=> L-alanine + L-methionine  (cytosol)
   Genes: ECMP0210176_RS01360 or ECMP0210176_RS24165 or ECMP0210176_RS03875 or ECMP0210176_RS05150 or ECMP0210176_RS01695 or ECMP0210176_RS04605 or ECMP0210176_RS14415 or (ECMP0210176_RS04605 or ECMP0210176_RS00085)

9. Hydrolysis of Glycyl-L-methionine, EC 3.4.11.23
   Glycyl-L-methionine + H2O <=> Glycine + L-methionine  (cytosol)
   Genes: ECMP0210176_RS01360 or ECMP0210176_RS24165 or ECMP0210176_RS03875 or ECMP0210176_RS05150 or ECMP0210176_RS01695 or ECMP0210176_RS04605 or ECMP0210176_RS14415 or (ECMP0210176_RS04605 or ECMP0210176_RS00085)

10. Hydrolysis of Glycyl-L-asparagine, EC 3.4.11.23
   Glycyl-L-asparagine + H2O <=> L-asparagine + Glycine  (cytosol)
   Genes: ECMP0210176_RS01360 or ECMP0210176_RS24165 or ECMP0210176_RS03875 or ECMP0210176_RS05150 or ECMP0210176_RS01695 or ECMP0210176_RS04605 or ECMP0210176_RS14415 or (ECMP0210176_RS04605 or ECMP0210176_RS00085)

11. Hydrolysis of Glycyl-L-aspartate, EC 3.4.11.23
   Glycyl-L-aspartate + H2O <=> L-aspartate + Glycine  (cytosol)
   Genes: ECMP0210176_RS01360 or ECMP0210176_RS24165 or ECMP0210176_RS03875 or ECMP0210176_RS05150 or ECMP0210176_RS01695 or ECMP0210176_RS04605 or ECMP0210176_RS14415 or (ECMP0210176_RS04605 or ECMP0210176_RS00085)

12. Hydrolysis of Glycyl-L-glutamine, EC 3.4.11.23
   Glycyl-L-glutamine + H2O <=> L-glutamine + Glycine  (cytosol)
   Genes: ECMP0210176_RS01360 or ECMP0210176_RS24165 or ECMP0210176_RS03875 or ECMP0210176_RS05150 or ECMP0210176_RS01695 or ECMP0210176_RS04605 or ECMP0210176_RS14415 or (ECMP0210176_RS00085 or ECMP0210176_RS04605)

13. Hydrolysis of Glycyl-L-glutamate, EC 3.4.11.23
   Glycyl-L-glutamate + H2O <=> L-glutamate + Glycine  (cytosol)
   Genes: ECMP0210176_RS01360 or ECMP0210176_RS24165 or ECMP0210176_RS03875 or ECMP0210176_RS05150 or ECMP0210176_RS01695 or ECMP0210176_RS04605 or ECMP0210176_RS14415 or (ECMP0210176_RS00085 or ECMP0210176_RS04605)

14. Hydrolysis of Glycylleucine, EC 3.4.11.2
   Glycylleucine + H2O <=> Glycine + L-leucine  (cytosol)
   Genes: ECMP0210176_RS01360 or ECMP0210176_RS24165 or ECMP0210176_RS03875 or ECMP0210176_RS05150 or ECMP0210176_RS01695 or ECMP0210176_RS04605 or ECMP0210176_RS14415 or (ECMP0210176_RS04605 or ECMP0210176_RS00085)

15. Hydrolysis of Glycylphenylalanine, EC 3.4.11.2
   Glycylphenylalanine + H2O <=> Glycine + L-phenylalanine  (cytosol)
   Genes: ECMP0210176_RS01360 or ECMP0210176_RS24165 or ECMP0210176_RS03875 or ECMP0210176_RS05150 or ECMP0210176_RS01695 or ECMP0210176_RS04605 or ECMP0210176_RS14415 or (ECMP0210176_RS04605 or ECMP0210176_RS00085)

16. Hydrolysis of Prolylglycine, EC 3.4.13.18
   Glycylproline + H2O <=> Glycine + L-proline  (cytosol)
   Genes: ECMP0210176_RS01360 or ECMP0210176_RS24165 or ECMP0210176_RS03875 or ECMP0210176_RS05150 or ECMP0210176_RS01695 or ECMP0210176_RS04605 or ECMP0210176_RS14415 or (ECMP0210176_RS00085 or ECMP0210176_RS04605)

17. Hydrolysis of Glycyl-L-tyrosine, EC 3.4.11.23
   Glycyl-L-tyrosine + H2O <=> Glycine + L-tyrosine  (cytosol)
   Genes: ECMP0210176_RS01360 or ECMP0210176_RS24165 or ECMP0210176_RS03875 or ECMP0210176_RS05150 or ECMP0210176_RS01695 or ECMP0210176_RS04605 or ECMP0210176_RS14415 or (ECMP0210176_RS04605 or ECMP0210176_RS00085)

18. Gly-Cys aminopeptidase
   Gly-Cys + H2O => L-cysteine + Glycine  (cytosol)
   Genes: ECMP0210176_RS01360 or ECMP0210176_RS24165 or ECMP0210176_RS03875 or ECMP0210176_RS05150 or ECMP0210176_RS01695 or ECMP0210176_RS04605 or ECMP0210176_RS14415 or (ECMP0210176_RS00085 or ECMP0210176_RS04605)

Genes: ECMP0210176_RS01360, ECMP0210176_RS24165, ECMP0210176_RS03875, ECMP0210176_RS05150, ECMP0210176_RS01695, ECMP0210176_RS04605, ECMP0210176_RS14415, ECMP0210176_RS00085